ecoli_k12 (kshitijtandon/fisabio-gapseq-workshop): cob(II)yrinate a,c-diamide biosynthesis I (early cobalt insertion)
Organism: an organism or community that the file does not name
4 reactions and 1 gene.

1. S-Adenosyl-L-methionine:uroporphyrin-III C-methyltransferase (rxn02287_c0), EC 2.1.1.107
   2 S-Adenosyl-L-methionine + UroporphyrinogenIII <=> H+ + 2 S-Adenosyl-homocysteine + Precorrin 2  (cytosol)
   Genes: NP_417827.1

2. S-adenosyl-L-methionine:uroporphyrinogen-III C-methyltransferase (rxn05005_c0), EC 2.1.1.107
   S-Adenosyl-L-methionine + UroporphyrinogenIII <=> H+ + S-Adenosyl-homocysteine + Precorrin 1  (cytosol)
   Genes: NP_417827.1

3. S-adenosyl-L-methionine:precorrin-1 C-methyltransferase (rxn05006_c0), EC 2.1.1.107
   S-Adenosyl-L-methionine + Precorrin 1 <=> S-Adenosyl-homocysteine + Precorrin 2  (cytosol)
   Genes: NP_417827.1

4. S-Adenosyl-L-methionine:uroporphyrin-III C-methyltransferase (rxn02774_c0), EC 1.3.1.76
   NAD + Precorrin 2 => 2 H+ + NADH + Sirohydrochlorin  (cytosol)
   Genes: NP_417827.1